Cardiolipin Biosynthesis CL(18:0/16:1(9Z)/18:0/18:1(11Z)) (SMP0069427, PW070440)

Organism: Mus musculus
Category: Metabolite Pathway / Metabolic
Propagated by homology from SMP0027978

Summary:
Cardiolipin (CL) is an important component of the inner mitochondrial membrane where it constitutes about 20% of the total lipid composition. It is essential for the optimal function of numerous enzymes that are involved in mitochondrial energy metabolism (Wikipedia). Cardiolipin biosynthesis occurs mainly in the mitochondria, but there also exists an alternative synthesis route for CDP-diacylglycerol that takes place in the endoplasmic reticulum. This second route may supplement this pathway. All membrane-localized enzymes are coloured dark green in the image. First, dihydroxyacetone phosphate (or glycerone phosphate) from glycolysis is used by the cytosolic enzyme glycerol-3-phosphate dehydrogenase [NAD(+)] to synthesize sn-glycerol 3-phosphate. Second, the mitochondrial outer membrane enzyme glycerol-3-phosphate acyltransferase esterifies an acyl-group to the sn-1 position of sn-glycerol 3-phosphate to form 1-acyl-sn-glycerol 3-phosphate (lysophosphatidic acid or LPA). Third, the enzyme 1-acyl-sn-glycerol-3-phosphate acyltransferase converts LPA into phosphatidic acid (PA or 1,2-diacyl-sn-glycerol 3-phosphate) by esterifying an acyl-group to the sn-2 position of the glycerol backbone. PA is then transferred to the inner mitochondrial membrane to continue cardiolipin synthesis. Fourth, magnesium-dependent phosphatidate cytidylyltransferase catalyzes the conversion of PA into CDP-diacylglycerol. Fifth, CDP-diacylglycerol--glycerol-3-phosphate 3-phosphatidyltransferase synthesizes phosphatidylglycerophosphate (PGP). Sixth, phosphatidylglycerophosphatase and protein-tyrosine phosphatase dephosphorylates PGP to form phosphatidylglycerol (PG). Last, cardiolipin synthase catalyzes the synthesis of cardiolipin by transferring a phosphatidyl group from a second CDP-diacylglycerol to PG. It requires a divalent metal cation cofactor.

Steps:
1. NADH + Dihydroxyacetone phosphate + Hydrogen Ion => NAD + Glycerol 3-phosphate; catalyst: Glycerol-3-phosphate dehydrogenase [NAD(+)], cytoplasmic (Gpd1)
2. Stearoyl-CoA + Glycerol 3-phosphate => Coenzyme A + LPA(18:0/0:0); catalyst: Glycerol-3-phosphate acyltransferase 1, mitochondrial (Gpam)
3. LPA(18:0/0:0) + Palmitoleyl-CoA => Coenzyme A + PA(18:0/16:1(9Z)); catalyst: 1-acyl-sn-glycerol-3-phosphate acyltransferase epsilon (Agpat5)
4. Transport: PA(18:0/16:1(9Z)) [Mitochondrial Outer Membrane] => PA(18:0/16:1(9Z)) [Mitochondrial Inner Membrane]
5. Cytidine triphosphate + PA(18:0/16:1(9Z)) => Pyrophosphate + CDP-DG(18:0/16:1(9Z)); catalyst: Phosphatidate cytidylyltransferase 2 (Cds2); EC 2.7.7.41
6. CDP-DG(18:0/16:1(9Z)) + Glycerol 3-phosphate => Cytidine monophosphate + PGP(18:0/16:1(9Z)); catalyst: CDP-diacylglycerol--glycerol-3-phosphate 3-phosphatidyltransferase, mitochondrial (Pgs1); EC 2.7.8.5
7. Water + PGP(18:0/16:1(9Z)) => PG(18:0/16:1(9Z)) + Phosphate; catalyst: Phosphatidylglycerophosphatase and protein-tyrosine phosphatase 1 (Ptpmt1)
8. PG(18:0/16:1(9Z)) + CDP-DG(18:0/18:1(11Z)) => Cytidine monophosphate + CL(18:0/16:1(9Z)/18:0/18:1(11Z)); catalyst: Cardiolipin synthase (CMP-forming) (Crls1)

Linked pathways:
Glycolysis via Dihydroxyacetone phosphate

Proteins:
Glycerol-3-phosphate acyltransferase 1, mitochondrial (Gpam, Q61586); Phosphatidylglycerophosphatase and protein-tyrosine phosphatase 1 (Ptpmt1, Q66GT5); CDP-diacylglycerol--glycerol-3-phosphate 3-phosphatidyltransferase, mitochondrial (Pgs1, Q8BHF7); Phosphatidate cytidylyltransferase 2 (Cds2, Q99L43); 1-acyl-sn-glycerol-3-phosphate acyltransferase epsilon (Agpat5, Q9D1E8); Cardiolipin synthase (CMP-forming) (Crls1, Q80ZM8); Glycerol-3-phosphate dehydrogenase [NAD(+)], cytoplasmic (Gpd1, P13707)

Metabolites:
CDP-DG(18:0/16:1(9Z)); CDP-DG(18:0/18:1(11Z)); CL(18:0/16:1(9Z)/18:0/18:1(11Z)); Coenzyme A; Cytidine monophosphate; Cytidine triphosphate; Dihydroxyacetone phosphate; Glycerol 3-phosphate; Hydrogen Ion; LPA(18:0/0:0); NAD; NADH; PA(18:0/16:1(9Z)); PG(18:0/16:1(9Z)); PGP(18:0/16:1(9Z)); Palmitoleyl-CoA; Phosphate; Pyrophosphate; Stearoyl-CoA; Water

References:
PMID 22409430